S11_minglc_871_04-11-2021 (andreas-wagner-uzh/community-assembly-2022): Retinol metabolism
Organism: an organism or community that the file does not name
3 reactions.
The model file names no subsystems; reactions are grouped by the subsystem or pathway that their identifiers have in BiGG, VMH, KEGG or MetaCyc, so a group may be only a fragment of its pathway.

reaction | equation | compartment | EC | gene rule | PMID
rxn11893 | NAD + 9-cis-Retinol <-> NADH + H+ + 9-cis-Retinal | cytosol | - | - | -
11-cis-Retinyl-palmitate acylhydrolase | H2O + 11-cis-Retinyl palmitate -> hdca + 11-cis-Retinol | cytosol | - | - | -
11-cis-Retinol:NAD+ oxidoreductase | NAD + 11-cis-Retinol <-> NADH + H+ + 11-cis-Retinal | cytosol | - | - | -